# De Novo Triacylglycerol Biosynthesis TG(18:1(11Z)/20:0/20:5(5Z,8Z,11Z,14Z,17Z)) (SMP0021741, PW022616)

Organism: Homo sapiens
Category: Metabolic

## Summary
A triglyceride (TG, triacylglycerol, TAG, or triacylglyceride) is an ester derived from glycerol and three fatty acids. Triglycerides are the main constituents of body fat in humans and other animals, as well as vegetable fat. They are also present in the blood to enable the bidirectional transference of adipose fat and blood glucose from the liver, and are a major component of human skin oils. (Wikipedia) De novo biosynthesis of triglycerides is also known as the phosphatidic acid pathway, and it is mainly associated with the liver and adipose tissue. All membrane-localized enzymes are coloured dark green in the image. First, dihydroxyacetone phosphate (or glycerone phosphate) from glycolysis is used by the cytosolic enzyme glycerol-3-phosphate dehydrogenase [NAD(+)] to synthesize sn-glycerol 3-phosphate. Second, the mitochondrial outer membrane enzyme glycerol-3-phosphate acyltransferase esterifies an acyl-group to the sn-1 position of sn-glycerol 3-phosphate to form 1-acyl-sn-glycerol 3-phosphate (lysophosphatidic acid or LPA). The next three steps are localized to the endoplasmic reticulum membrane. The enzyme 1-acyl-sn-glycerol-3-phosphate acyltransferase converts LPA into phosphatidic acid (1,2-diacyl-sn-glycerol 3-phosphate) by esterifying an acyl-group to the sn-2 position of the glycerol backbone. Next, magnesium-dependent phosphatidate phosphatase catalyzes the conversion of phosphatidic acid into diacylglycerol. Last, the enzyme diacylglycerol O-acyltransferase synthesizes triacylglycerol from diacylglycerol and a fatty acyl-CoA.

## Proteins
Glycerol-3-phosphate acyltransferase 1, mitochondrial (GPAM, Q9HCL2); Glycerol-3-phosphate dehydrogenase [NAD(+)], cytoplasmic (GPD1, P21695); 1-acyl-sn-glycerol-3-phosphate acyltransferase alpha (AGPAT1, Q99943); Diacylglycerol O-acyltransferase 1 (DGAT1, O75907); Phosphatidate phosphatase LPIN1 (LPIN1, Q14693)

## Metabolites
Coenzyme A; DG(18:1(11Z)/20:0/0:0); Dihydroxyacetone phosphate; Eicosanoyl-CoA; Eicosapentaenoyl-CoA; Glycerol 3-phosphate; Hydrogen Ion; LPA(18:1(11Z)/0:0); NAD; NADH; PA(18:1(11Z)/20:0); Phosphate; TG(18:1(11Z)/20:0/20:5(5Z,8Z,11Z,14Z,17Z)); Water; cis-Vaccenoyl-CoA

## Steps
1. NADH + Dihydroxyacetone phosphate + Hydrogen Ion => NAD + Glycerol 3-phosphate; catalysed by Glycerol-3-phosphate dehydrogenase [NAD(+)], cytoplasmic (GPD1)
2. Glycerol 3-phosphate + cis-Vaccenoyl-CoA => Coenzyme A + LPA(18:1(11Z)/0:0); catalysed by Glycerol-3-phosphate acyltransferase 1, mitochondrial (GPAM)
3. Eicosanoyl-CoA + LPA(18:1(11Z)/0:0) => Coenzyme A + PA(18:1(11Z)/20:0); catalysed by 1-acyl-sn-glycerol-3-phosphate acyltransferase alpha (AGPAT1)
4. Water + PA(18:1(11Z)/20:0) => DG(18:1(11Z)/20:0/0:0) + Phosphate; catalysed by Phosphatidate phosphatase LPIN1 (LPIN1)
5. DG(18:1(11Z)/20:0/0:0) + Eicosapentaenoyl-CoA => Coenzyme A + TG(18:1(11Z)/20:0/20:5(5Z,8Z,11Z,14Z,17Z)); catalysed by Diacylglycerol O-acyltransferase 1 (DGAT1)

## Linked pathways
Glycolysis via Dihydroxyacetone phosphate

## References
PMID 18238778, PMID 21873652, PMID 16214399, PMID 8944226, PMID 24549054, PMID 7772607, PMID 14702039, PMID 17974005